m_model_modified (jdtibochab/coralme-models): genome-scale metabolic model of an organism or community that the file does not name
File m_model_modified.json in the GitHub repository jdtibochab/coralme-models.

The model has 826 reactions, 721 metabolites and 638 genes. Metabolites by compartment: cytosol 598, extracellular space 96, [ 27.

Subsystems (reactions, genes):
- Exchange: 95, 0
- Cofactor and Prosthetic Group Biosynthesis: 73, 56
- Cell Envelope Biosynthesis: 71, 37
- Nucleotide Salvage Pathway: 57, 33
- Glycerophospholipid Metabolism: 51, 9
- Cofactors, Vitamins, Prosthetic Groups, Pigments: 44, 48
- Transport: 39, 0
- Membrane Transport: 39, 61
- Carbohydrates: 33, 47
- Reactions with no subsystem: 32, 39
- Alternate Carbon Metabolism: 30, 34
- Amino Acids and Derivatives: 22, 22
- Arginine and Proline Metabolism: 20, 24
- Nucleosides and Nucleotides: 17, 12
- Tyrosine, Tryptophan, and Phenylalanine Metabolism: 17, 19
- Purine and Pyrimidine Biosynthesis: 15, 17
- Valine, Leucine, and Isoleucine Metabolism: 14, 16
- Threonine and Lysine Metabolism: 13, 19
- Glycolysis/Gluconeogenesis: 12, 13
- Nitrogen Metabolism: 10, 24
- Histidine Metabolism: 10, 11
- Pentose Phosphate Pathway: 9, 14
- Membrane Lipid Metabolism: 8, 8
- Methionine Metabolism: 8, 7
- Cell Wall and Capsule: 8, 10
- Fatty Acids, Lipids, and Isoprenoids: 8, 4
- Pyruvate Metabolism: 7, 13
- Citric Acid Cycle: 7, 17
- tRNA Charging: 6, 6
- Alanine and Aspartate Metabolism: 5, 10
- Unassigned: 5, 9
- Cysteine Metabolism: 5, 5
- Glycine and Serine Metabolism: 5, 13
- Exchange and demand reactions: 5, 0
- Folate Metabolism: 4, 9
- Anaplerotic Reactions: 4, 6
- Glutamate Metabolism: 3, 4
- Demand: 2, 0
- Protein Metabolism: 2, 11
- Glyoxylate Metabolism: 2, 2
- RNA Metabolism: 2, 2
- Miscellaneous: 1, 2
- Motility and Chemotaxis: 1, 1
- Potassium metabolism: 1, 3
- Methylglyoxal Metabolism: 1, 1
- Secondary Metabolism: 1, 1
- Sulfur Metabolism: 1, 2
- Oxidative Phosphorylation: 1, 2

Biomass reaction Clostridium ljungdahlii biomass objective function (iAF1xxx) - WT - with 46.666 GAM estimate: 0.000223 10-Formyltetrahydrofolate [cytosol] + 0.000223 5-Methyltetrahydrofolate [cytosol] + 0.000279 Acetyl-CoA [cytosol] + 0.000223 Adenosylcobalamin [cytosol] + 0.385133 L-Alanine [cytosol] + 0.000223 S-Adenosyl-L-methionine [cytosol] + 0.221767 L-Arginine [cytosol] + 0.180728 L-Asparagine [cytosol] + 0.180728 L-Aspartate [cytosol] + 46.719 ATP [cytosol] + 2e-06 Biotin [cytosol] + 0.005098 Calcium [cytosol] + 0.000223 chorismate [[] + 0.005098 Chloride [cytosol] + 0.002669 cardiolipin (tetratetradecanoyl, n-C14:0) [cytosol] + 0.008057 cardiolipin (tetrahexadecanoyl, n-C16:0) [cytosol] + 0.011798 cardiolipin (tetrahexadec-9-enoyl, n-C16:1) [cytosol] + 0.000471 cardiolipin (tetraoctadec-11-enoyl, n-C18:1) [cytosol] + 0.000167 Coenzyme A [cytosol] + 2.5e-05 Co2+ [cytosol] + 0.040484 CTP [cytosol] + 0.000694 Cu2+ [cytosol] + 0.068661 L-Cysteine [cytosol] + 0.029167 dATP [cytosol] + 0.013104 dCTP [cytosol] + 0.013104 dGTP [cytosol] + 0.029167 dTTP [cytosol] + 0.000223 Flavin adenine dinucleotide oxidized [cytosol] + 0.013822 Fe2+ [cytosol] + 0.197302 L-Glutamine [cytosol] + 0.197302 L-Glutamate [cytosol] + 0.459319 Glycine [cytosol] + 0.065225 GTP [cytosol] + 42.656 H2O [cytosol] + 0.071028 L-Histidine [cytosol] + 0.217821 L-Isoleucine [cytosol] + 0.191179 potassium [cytosol] + 0.337781 L-Leucine [cytosol] + 0.257282 L-Lysine [cytosol] + 3.1e-05 Malonyl-CoA [cytosol] + 0.115224 L-Methionine [cytosol] + 0.008496 magnesium [cytosol] + 0.000223 5,10-Methylenetetrahydrofolate [cytosol] + 0.000677 Mn2+ [cytosol] + 7e-06 Molybdate [cytosol] + 0.006457 two linked disacharide tetrapeptide murein units (uncrosslinked, middle of chain) [extracellular space] + 0.006538 two disacharide linked murein units, tetrapeptide corsslinked tetrapeptide (A2pm->D-ala) (middle of chain) [extracellular space] + 0.000807 three disacharide linked murein units (tetrapeptide crosslinked tetrapeptide (A2pm->D-ala) & tetrapeptide corsslinked tetrapeptide (A2pm->D-ala)) (middle of chain) [extracellular space] + 0.001787 Nicotinamide adenine dinucleotide [cytosol] + 4.5e-05 Nicotinamide adenine dinucleotide - reduced [cytosol] + 0.000112 Nicotinamide adenine dinucleotide phosphate [cytosol] + 0.000335 Nicotinamide adenine dinucleotide phosphate - reduced [cytosol] + 0.012745 Ammonium [cytosol] + 0.000316 nickel [cytosol] + 0.040045 phosphatidylethanolamine (ditetradecanoyl, n-C14:0) [cytosol] + 0.120861 phosphatidylethanolamine (dihexadecanoyl, n-C16:0) [cytosol] + 0.176979 phosphatidylethanolamine (dihexadec-9enoyl, n-C16:1) [cytosol] + 0.00707 phosphatidylethanolamine (dioctadec-11-enoyl, n-C18:1) [cytosol] + 0.00961 Phosphatidylglycerol (ditetradecanoyl, n-C14:0) [cytosol] + 0.029005 Phosphatidylglycerol (dihexadecanoyl, n-C16:0) [cytosol] + 0.042474 Phosphatidylglycerol (dihexadec-9-enoyl, n-C16:1) [cytosol] + 0.001696 Phosphatidylglycerol (dioctadec-11-enoyl, n-C18:1) [cytosol] + 0.1389 L-Phenylalanine [cytosol] + 0.165733 L-Proline [cytosol] + 0.000223 Pyridoxal 5'-phosphate [cytosol] + 0.000223 Riboflavin [cytosol] + 0.161787 L-Serine [cytosol] + 0.004248 Sulfate [cytosol] + 0.015433 glycerol teichoic acid (n=25), unlinked, D-ala (specific CL) [cytosol] + 0.000223 5,6,7,8-Tetrahydrofolate [cytosol] + 0.000223 Thiamine diphosphate [cytosol] + 0.190199 L-Threonine [cytosol] + 0.042617 L-Tryptophan [cytosol] + 0.103386 L-Tyrosine [cytosol] + 5.5e-05 Undecaprenyl diphosphate [cytosol] + 0.043698 UTP [cytosol] + 0.317261 L-Valine [cytosol] + 0.000333 Zinc [cytosol] => 46.666 ADP [cytosol] + 46.666 H+ [cytosol] + 46.6618 Phosphate [cytosol] + 0.286968 Diphosphate [cytosol]